Cardiolipin Biosynthesis CL(13:0/14:0/18:0/23:0) (SMP0225591)

Organism: Homo sapiens
Category: Metabolite Pathway / Metabolic

Description
Cardiolipin (CL) is an important component of the inner mitochondrial membrane where it constitutes about 20% of the total lipid composition. It is essential for the optimal function of numerous enzymes that are involved in mitochondrial energy metabolism (Wikipedia). Cardiolipin biosynthesis occurs mainly in the mitochondria, but there also exists an alternative synthesis route for CDP-diacylglycerol that takes place in the endoplasmic reticulum. This second route may supplement this pathway. All membrane-localized enzymes are coloured dark green in the image. First, dihydroxyacetone phosphate (or glycerone phosphate) from glycolysis is used by the cytosolic enzyme glycerol-3-phosphate dehydrogenase [NAD(+)] to synthesize sn-glycerol 3-phosphate. Second, the mitochondrial outer membrane enzyme glycerol-3-phosphate acyltransferase esterifies an acyl-group to the sn-1 position of sn-glycerol 3-phosphate to form 1-acyl-sn-glycerol 3-phosphate (lysophosphatidic acid or LPA). Third, the enzyme 1-acyl-sn-glycerol-3-phosphate acyltransferase converts LPA into phosphatidic acid (PA or 1,2-diacyl-sn-glycerol 3-phosphate) by esterifying an acyl-group to the sn-2 position of the glycerol backbone. PA is then transferred to the inner mitochondrial membrane to continue cardiolipin synthesis. Fourth, magnesium-dependent phosphatidate cytidylyltransferase catalyzes the conversion of PA into CDP-diacylglycerol. Fifth, CDP-diacylglycerol--glycerol-3-phosphate 3-phosphatidyltransferase synthesizes phosphatidylglycerophosphate (PGP). Sixth, phosphatidylglycerophosphatase and protein-tyrosine phosphatase dephosphorylates PGP to form phosphatidylglycerol (PG). Last, cardiolipin synthase catalyzes the synthesis of cardiolipin by transferring a phosphatidyl group from a second CDP-diacylglycerol to PG. It requires a divalent metal cation cofactor.

References
PMID 16678169, PMID 21173190, PMID 22409430, PMID 18238778, PMID 16460752, PMID 24549054, PMID 7772607, PMID 14702039, PMID 17974005